De Novo Triacylglycerol Biosynthesis TG(16:0/24:1(15Z)/18:1(11Z)) (SMP0151972)

Organism: Bos taurus
Category: Metabolite Pathway / Metabolic
Propagated by homology from SMP0017932

Summary
A triglyceride (TG, triacylglycerol, TAG, or triacylglyceride) is an ester derived from glycerol and three fatty acids. Triglycerides are the main constituents of body fat in humans and other animals, as well as vegetable fat. They are also present in the blood to enable the bidirectional transference of adipose fat and blood glucose from the liver, and are a major component of human skin oils. (Wikipedia) De novo biosynthesis of triglycerides is also known as the phosphatidic acid pathway, and it is mainly associated with the liver and adipose tissue. All membrane-localized enzymes are coloured dark green in the image. First, dihydroxyacetone phosphate (or glycerone phosphate) from glycolysis is used by the cytosolic enzyme glycerol-3-phosphate dehydrogenase [NAD(+)] to synthesize sn-glycerol 3-phosphate. Second, the mitochondrial outer membrane enzyme glycerol-3-phosphate acyltransferase esterifies an acyl-group to the sn-1 position of sn-glycerol 3-phosphate to form 1-acyl-sn-glycerol 3-phosphate (lysophosphatidic acid or LPA). The next three steps are localized to the endoplasmic reticulum membrane. The enzyme 1-acyl-sn-glycerol-3-phosphate acyltransferase converts LPA into phosphatidic acid (1,2-diacyl-sn-glycerol 3-phosphate) by esterifying an acyl-group to the sn-2 position of the glycerol backbone. Next, magnesium-dependent phosphatidate phosphatase catalyzes the conversion of phosphatidic acid into diacylglycerol. Last, the enzyme diacylglycerol O-acyltransferase synthesizes triacylglycerol from diacylglycerol and a fatty acyl-CoA.

Reactions among these elements
1. Dihydroxyacetone phosphate + NADH => Glycerol 3-phosphate + NAD; catalysed by Glycerol-3-phosphate dehydrogenase [NAD(+)], cytoplasmic (GPD1)
2. LysoPA(16:0/0:0) + Nervonoyl-CoA => Coenzyme A + PA(16:0/24:1(15Z)); catalysed by 1-Acyl-sn-glycerol-3-phosphate acyltransferase (AGPAT1)
3. PA(16:0/24:1(15Z)) + Water => DG(16:0/24:1(15Z)/0:0) + Phosphate; catalysed by Phosphatidate phosphatase
4. DG(16:0/24:1(15Z)/0:0) + cis-Vaccenoyl-CoA => TG(16:0/24:1(15Z)/18:1(11Z)) + Coenzyme A; catalysed by Diacylglycerol O-acyltransferase

Proteins
Glycerol-3-phosphate dehydrogenase [NAD(+)], cytoplasmic (GPD1, Q5EA88)

Metabolites
cis-Vaccenoyl-CoA; Coenzyme A; DG(16:0/24:1(15Z)/0:0); Dihydroxyacetone phosphate; Glycerol 3-phosphate; Hydrogen Ion; LysoPA(16:0/0:0); NAD; NADH; Nervonoyl-CoA; PA(16:0/24:1(15Z)); Phosphate; TG(16:0/24:1(15Z)/18:1(11Z)); Water

References
PMID 16305752, PMID 16276094, PMID 11860120, PMID 19393038, PMID 11827942, PMID 12077321